One subsystem of GCF_001611015.1 (allons42/eBiota), a genome-scale metabolic model of an organism or community that the file does not name: 6 reactions and 9 genes.
The model file names no subsystems; reactions are grouped by the subsystem or pathway that their identifiers have in BiGG, VMH, KEGG or MetaCyc, so a group may be only a fragment of its pathway.

1. Glycerol-3-phosphate dehydrogenase (FAD), EC 1.1.99.5
   FAD + Glycerol 3-phosphate → Dihydroxyacetone phosphate + FADH2  (cytosol)
   Genes: WP_054929743.1

2. Gamma-hydroxybutyrate dehydrogenase (NADPH), EC 1.1.1.-, 1.1.1.
   H+ + NADPH + Succinic semialdehyde ⇌ Gamma-hydroxybutyrate + NADP+  (cytosol)
   Genes: WP_062917108.1

3. Isobutyryl-CoA mutase, EC 5.4.99.13
   Butanoyl-CoA ⇌ Isobutyryl-CoA  (cytosol)
   Genes: WP_062915027.1

4. Inositol 2-dehydrogenase, EC 1.1.1.18
   Myo-Inositol + NAD+ → H+ + NADH + 2-Inosose  (cytosol)
   Genes: WP_054934262.1 or WP_082845609.1

5. 3-oxoacid CoA-transferase (Succinyl-CoA: acetoacetate), EC 2.8.3.5
   Acetoacetate + Succinyl-CoA → Acetoacetyl-CoA + Succinate  (cytosol)
   Genes: WP_054934291.1 or (WP_035990398.1 and WP_054934291.1)

6. Ribulose-bisphosphate carboxylase, EC 4.1.1.39
   CO2 + H2O + D-Ribulose 1,5-bisphosphate → 2 3-Phospho-D-glycerate + 2 H+  (cytosol)
   Genes: WP_060607639.1 and WP_062917843.1

Genes: WP_054929743.1, WP_062917108.1, WP_062915027.1, WP_054934262.1, WP_082845609.1, WP_054934291.1, WP_035990398.1, WP_060607639.1, WP_062917843.1

Subsystem: Central Metabolism